One subsystem of AGORA2 Enterococcus faecalis TX0645, a genome-scale metabolic model of Enterococcus faecalis TX0645, version 2.01: 16 reactions and 23 genes.

- D-ribulose 5-phosphate(2-) <-> D-Arabinose 5-phosphate in the cytosol. arabinose-5-phosphate isomerase (EC 5.3.1.13), encoded by HMPREF9513_RS15505.
- D-Arabinonate <-> 2-Dehydro-3-deoxy-D-xylonate + H2O in the cytosol. D-Arabinonate hydro-lyase, encoded by WP_002361446.1.
- L-arabinitol + NADP+ <-> L-arabinose + H+ + NADPH in the cytosol. L-arabinitol:NADP oxidoreductase (EC 1.1.1.21), encoded by HMPREF9513_RS07970 or HMPREF9513_RS16015.
- L-arabinose <-> L-Ribulose in the cytosol. L-arabinose isomerase (EC 5.3.1.4), encoded by HMPREF9513_RS11955 or WP_002356580.1.
- 2-Deoxy-D-gluconate + NAD+ <-> 3-Dehydro-2-deoxy-D-gluconate + H+ + NADH in the cytosol. 2-deoxy-D-gluconate 3-dehydrogenase, encoded by HMPREF9513_RS15510.
- phosphate + GDP-L-galactose <-> D-galactopyranose 1-phosphate + GDP + H+ in the cytosol. GDP-L-galactose phosphorylase, encoded by WP_002389070.1.
- D-gluconate + NAD+ <-> 5-Dehydro-D-gluconate + H+ + NADH in the cytosol. D-Gluconate:NAD+ 5-oxidoreductase, encoded by WP_002355302.1.
- ATP + D-Galacturonate <-> ADP + D-Galacturonate 1-phosphate in the cytosol. ATP:D-galacturonate 1-phosphotransferase, encoded by WP_002355702.1.
- D-Mannonate -> 2-Dehydro-3-deoxy-D-gluconate + H2O in the cytosol. D-mannonate hydrolyase (EC 4.2.1.8), encoded by HMPREF9513_RS14875 or WP_002388613.1.
- 2-Dehydro-3-deoxy-D-gluconate + ATP -> 2-Dehydro-3-deoxy-D-gluconate 6-phosphate + ADP + H+ in the cytosol. 2-dehydro-3-deoxygluconokinase (EC 2.7.1.178, 2.7.1.45), encoded by HMPREF9513_RS15500 or HMPREF9513_RS10420.
- 2-Dehydro-3-deoxy-D-gluconate + NAD+ <-> 2,5-Diketo-3-deoxy-D-gluconate + H+ + NADH in the cytosol. 2-deoxy-D-gluconate 3-dehydrogenase, encoded by HMPREF9513_RS15510.
- L-Ribulose 5-phosphate <-> L-Xylulose 5-phosphate in the cytosol. L-ribulose-5-phosphate 3-epimerase (EC 5.1.3.22, 5.-.-.-), encoded by 749510.3.2180_38.peg or 749510.3.2934_38.peg.
- L-Ribulose 5-phosphate <-> D-xylulose 5-phosphate(2-) in the cytosol. L-ribulose-phosphate 4-epimerase (EC 5.1.3.4), encoded by HMPREF9513_RS16045.
- ATP + L-xylulose <-> ADP + H+ + L-Xylulose 1-phosphate in the cytosol. Rhamnulokinase (EC 2.7.1.5), encoded by HMPREF9513_RS15540 or WP_002380030.1.
- UDPglucose <-> H2O + UDP-4-dehydro-6-deoxy-D-glucose in the cytosol. UDP-glucose 4,6-hydro-lyase (UDP-4-dehydro-6-deoxy-D-glucose-forming), encoded by HMPREF9513_RS14875 or WP_002388613.1.
- aldehydo-D-xylose <-> D-xylulose in the cytosol. xylose isomerase (EC 5.3.1.5), encoded by (HMPREF9513_RS14420 or WP_002364888.1) or (HMPREF9513_RS19035 or WP_002409981.1).

Subsystem: Pentose and glucuronate interconversions